# Terpenoid backbone biosynthesis - Limosilactobacillus reuteri subsp. reuteri DSM 20016
KEGG pathway lre00900
Organism: Limosilactobacillus reuteri subsp. reuteri DSM 20016 (Prokaryotes > Bacteria > Bacilli > Limosilactobacillus)
Derived from the reference map by orthology, which does not show that the pathway is active here.
Class: Metabolism > Metabolism of terpenoids and polyketides

C10-C20 isoprenoid biosynthesis, bacteria (module M00364, complete in this genome):
Step 1: Dimethylallyl diphosphate + Isopentenyl diphosphate => Geranyl diphosphate. Dimethylallyl diphosphate + Isopentenyl diphosphate <=> Diphosphate + Geranyl diphosphate (R01658, EC 2.5.1.1). Catalysed by geranylgeranyl diphosphate synthase, type II: Lreu_1181.
Step 2: Geranyl diphosphate + Isopentenyl diphosphate => trans,trans-Farnesyl diphosphate. Geranyl diphosphate + Isopentenyl diphosphate <=> Diphosphate + trans,trans-Farnesyl diphosphate (R02003, EC 2.5.1.10). Catalysed by geranylgeranyl diphosphate synthase, type II: Lreu_1181.
Step 3: trans,trans-Farnesyl diphosphate + Isopentenyl diphosphate => Geranylgeranyl diphosphate. trans,trans-Farnesyl diphosphate + Isopentenyl diphosphate <=> Diphosphate + Geranylgeranyl diphosphate (R02061, EC 2.5.1.29). Catalysed by geranylgeranyl diphosphate synthase, type II: Lreu_1181.

C5 isoprenoid biosynthesis, mevalonate pathway (module M00095, partly present):
Step 1: Acetyl-CoA <=> Acetoacetyl-CoA. 2 Acetyl-CoA <=> CoA + Acetoacetyl-CoA (R00238, EC 2.3.1.9). Catalysed by acetyl-CoA C-acetyltransferase: Lreu_0052.
Step 2: Acetoacetyl-CoA + Acetyl-CoA => (S)-3-Hydroxy-3-methylglutaryl-CoA. (S)-3-Hydroxy-3-methylglutaryl-CoA + CoA <=> Acetyl-CoA + H2O + Acetoacetyl-CoA (R01978, EC 2.3.3.10). Catalysed by hydroxymethylglutaryl-CoA synthase: Lreu_0676.
Step 3: (S)-3-Hydroxy-3-methylglutaryl-CoA => (R)-Mevalonate. Reaction R02082. No gene is listed for this step.
Step 4: (R)-Mevalonate => (R)-5-Phosphomevalonate. ATP + (R)-Mevalonate <=> ADP + (R)-5-Phosphomevalonate (R02245, EC 2.7.1.36). Catalysed by mevalonate kinase: Lreu_0915.
Step 5: (R)-5-Phosphomevalonate => (R)-5-Diphosphomevalonate. ATP + (R)-5-Phosphomevalonate <=> ADP + (R)-5-Diphosphomevalonate (R03245, EC 2.7.4.2). Catalysed by phosphomevalonate kinase: Lreu_0913.
Step 6: (R)-5-Diphosphomevalonate => Isopentenyl diphosphate. ATP + (R)-5-Diphosphomevalonate <=> ADP + Orthophosphate + Isopentenyl diphosphate + CO2 (R01121, EC 4.1.1.33). Catalysed by diphosphomevalonate decarboxylase: Lreu_0914.
Step 7: Isopentenyl diphosphate <=> Dimethylallyl diphosphate (R01123, EC 5.3.3.2). Catalysed by isopentenyl-diphosphate Delta-isomerase: Lreu_0912.

Further reactions:
* (S)-3-Hydroxy-3-methylglutaryl-CoA <=> (R)-Mevalonate. (R)-Mevalonate + CoA + 2 NAD+ <=> (S)-3-Hydroxy-3-methylglutaryl-CoA + 2 NADH + 2 H+ (R02081, EC 1.1.1.88). Catalysed by hydroxymethylglutaryl-CoA reductase: Lreu_0206.
* D-Glyceraldehyde 3-phosphate + Pyruvate <=> 1-Deoxy-D-xylulose 5-phosphate. Pyruvate + D-Glyceraldehyde 3-phosphate <=> 1-Deoxy-D-xylulose 5-phosphate + CO2 (R05636, EC 2.2.1.7). Catalysed by 1-deoxy-D-xylulose-5-phosphate synthase: Lreu_0958.
* 4-(Cytidine 5'-diphospho)-2-C-methyl-D-erythritol => 2-Phospho-4-(cytidine 5'-diphospho)-2-C-methyl-D-erythritol. 4-(Cytidine 5'-diphospho)-2-C-methyl-D-erythritol + ATP <=> 2-Phospho-4-(cytidine 5'-diphospho)-2-C-methyl-D-erythritol + ADP (R05634, EC 2.7.1.148). Catalysed by 4-diphosphocytidyl-2-C-methyl-D-erythritol kinase: Lreu_0215.
* trans,trans-Farnesyl diphosphate => di-trans,poly-cis-Undecaprenyl diphosphate. trans,trans-Farnesyl diphosphate + 8 Isopentenyl diphosphate <=> di-trans,poly-cis-Undecaprenyl diphosphate + 8 Diphosphate (R06447, EC 2.5.1.31). Catalysed by undecaprenyl diphosphate synthase: Lreu_0690.

Modules complete in this genome:
* C10-C20 isoprenoid biosynthesis, bacteria (M00364)
